Organism: Escherichia coli O157:H7 str. TW14359
Category: Metabolite Pathway / Metabolic

Summary
Phospholipids are membrane components in E. coli. The major phospholipids of E. coli are phosphatidylethanolamine, phosphatidylglycerol, and cardiolipin. All phospholipids contain sn-glycerol-3-phosphate esterified with fatty acids at the sn-1 and sn-2 positions. The reaction starts from a glycerone phosphate (dihydroxyacetone phosphate) produced in glycolysis. The glycerone phosphate is transformed into an sn-glycerol 3-phosphate (glycerol 3 phosphate) by NADPH-driven glycerol-3-phosphate dehydrogenase. sn-Glycerol 3-phosphate is transformed to a 1-acyl-sn-glycerol 3-phosphate (lysophosphatidic acid). This can be achieved by an sn-glycerol-3-phosphate acyltransferase that interacts either with a long-chain acyl-CoA or with an acyl-[acp]. The 1-acyl-sn-glycerol 3-phosphate is transformed into a 1,2-diacyl-sn-glycerol 3-phosphate (phosphatidic acid) through a 1-acylglycerol-3-phosphate O-acyltransferase. This compound is then converted into a CPD-diacylglycerol through a CTP phosphatidate cytididyltransferase. CPD-diacylglycerol can be transformed either into an L-1-phosphatidylserine or an L-1-phosphatidylglycerol-phosphate through a phosphatidylserine synthase or a phosphatidylglycerophosphate synthase, respectively. The L-1-phosphatidylserine transforms into L-1-phosphatidylethanolamine through a phosphatidylserine decarboxylase. On the other hand, L-1-phosphatidylglycerol-phosphate gets transformed into an L-1-phosphatidyl-glycerol through a phosphatidylglycerophosphatase. These 2 products combine to produce a cardiolipin and an ethanolamine. The L-1 phosphatidyl-glycerol can also interact with cardiolipin synthase resulting in a glycerol and a cardiolipin.

Reactions among these elements
1. acyl-[acp]  + Glycerol 3-phosphate => a holo-[acyl-carrier protein] + LysoPA(14:0/0:0); enzyme: glycerol-3-phosphate acyltransferase
2. CDP-DG(14:0/16:1(9Z)) + Glycerol 3-phosphate => PGP(14:0/16:1(9Z)) + Hydrogen Ion + Cytidine monophosphate; enzyme: CDP-diacylglycerol--glycerol-3-phosphate 3-phosphatidyltransferase
3. PG(14:0/16:1(9Z)) + PE(14:0/16:0) => Ethanolamine + CL(14:0/16:0/14:0/16:1(9Z)); enzyme: cardiolipin synthase c
4. PG(14:0/16:1(9Z)) + PG(14:0/16:0) => Glycerol + CL(14:0/16:0/14:0/16:1(9Z)); enzyme: cardiolipin synthase
5. PA(14:0/16:0) + Hydrogen Ion + Cytidine triphosphate => Pyrophosphate + CDP-DG(14:0/16:0); enzyme: Phosphatidate cytidylyltransferase
6. Tetradecanoyl-CoA  + Glycerol 3-phosphate => Coenzyme A + LysoPA(14:0/0:0); enzyme: Glycerol-3-phosphate acyltransferase, glycerol-3-phosphate acyltransferase

Proteins
Glycerol-3-phosphate dehydrogenase [NAD(P)+]; Glycerol-3-phosphate acyltransferase; 1-acyl-sn-glycerol-3-phosphate acyltransferase; Phosphatidate cytidylyltransferase; CDP-diacylglycerol--serine O-phosphatidyltransferase; Phosphatidylserine decarboxylase proenzyme; CDP-diacylglycerol--glycerol-3-phosphate 3-phosphatidyltransferase; Phosphatidylglycerophosphatase B; Phosphatidylglycerophosphatase A; Cardiolipin synthase C; Cardiolipin synthase; Pyruvate dehydrogenase

Genes in the diagram
gpsA, plsB, plsC, cdsA, pssA, psd, pgsA, pgpB, pgpA, clsC, ybhO, cls

Metabolites
acyl-[acp] ; a holo-[acyl-carrier protein]; Carbon dioxide; CDP-DG(14:0/16:0); CDP-DG(14:0/16:1(9Z)); CL(14:0/16:0/14:0/16:1(9Z)); Coenzyme A; Cytidine monophosphate; Cytidine triphosphate; Dihydroxyacetone phosphate; Ethanolamine; Glycerol; Glycerol 3-phosphate; Hydrogen Ion; L-Serine; LysoPA(14:0/0:0); NADP; NADPH; PA(14:0/16:0); PE(14:0/16:0); PG(14:0/16:0); PG(14:0/16:1(9Z)); PGP(14:0/16:1(9Z)); Phosphate; PS(14:0/16:0); Pyrophosphate; Tetradecanoyl-CoA ; Water

References
PMID 8041620, PMID 9278503, PMID 16738553, PMID 10074094, PMID 6251087, PMID 6997313, PMID 1557036, PMID 2995358, PMID 2002065, PMID 9205837, PMID 3042771, PMID 7610040, PMID 3003065, PMID 8195097, PMID 9097040, PMID 2846511, PMID 8940025

Pathway: Phospholipid Biosynthesis CL(14:0/16:0/14:0/16:1(9Z)) (SMP0603397)